Sulfur cycle - Asticcacaulis sp. ZE23SCel15
KEGG pathway asti01320
Organism: Asticcacaulis sp. ZE23SCel15 (Prokaryotes > Bacteria > Alphaproteobacteria > Asticcacaulis)
Derived from the reference map by orthology, which does not show that the pathway is active here.
Class: Pathway map

Sulfur is one of the six most common chemical elements CHNOPS that constitute living organisms. This map shows a biogeochemical cycle of sulfur compounds and how different microorganisms are responsible for chemical transformations under different environments including atmospheric, hydrospheric and lithospheric environments. Details of chemical reactions and responsible enzymes are shown in map00920 for Sulfur metabolism. Here chemical transformations are represented by KEGG modules, including sulfur reduction from elemental sulfur to hydrogen sulfide by sulfur-reducing bacteria and archaea, sulfide oxidation from hydrogen sulfide to elemental sulfur by sulfur-oxidizing phototrophs, sulfur oxidataion from thiosulfate to sulfate by sulfur-oxidizing chemotrophs, dissimilatory sulfate reduction by sulfate-reducing bacteria and archaea, and assimilatory sulfate reduction by both prokaryotes and eukaryotes excluding animals.

Assimilatory sulfate reduction, sulfate => H2S (module M00176, complete in this genome)
1) Sulfate => Adenylyl sulfate. ATP + Sulfate <=> Diphosphate + Adenylyl sulfate (R00529, EC 2.7.7.4). Catalysed by bifunctional enzyme CysN/CysC: cysN (Q1W73_03385); sulfate adenylyltransferase subunit 2: cysD (Q1W73_03380).
2) Adenylyl sulfate => 3'-Phosphoadenylyl sulfate. ATP + Adenylyl sulfate <=> ADP + 3'-Phosphoadenylyl sulfate (R00509, EC 2.7.1.25). Catalysed by bifunctional enzyme CysN/CysC: cysN.
3) 3'-Phosphoadenylyl sulfate => Sulfite. Thioredoxin + 3'-Phosphoadenylyl sulfate <=> Thioredoxin disulfide + Sulfite + Adenosine 3',5'-bisphosphate (R02021, EC 1.8.4.8). Catalysed by phosphoadenosine phosphosulfate reductase: Q1W73_03800.
4) Sulfite => Hydrogen sulfide. Hydrogen sulfide + 3 NADP+ + 3 H2O <=> Sulfite + 3 NADPH + 3 H+ (R00858, EC 1.8.1.2). Catalysed by sulfite reductase (NADPH) flavoprotein alpha-component: Q1W73_06590; sulfite reductase (NADPH) hemoprotein beta-component: Q1W73_03790.

Further reactions
Hydrogen sulfide => L-Cysteine. O-Acetyl-L-serine + Hydrogen sulfide <=> L-Cysteine + Acetate (R00897, EC 2.5.1.47). Catalysed by cysteine synthase: cysK (Q1W73_02550), Q1W73_03745.

Modules complete in this genome
Cysteine biosynthesis, serine => cysteine (M00021)
Assimilatory sulfate reduction, sulfate => H2S (M00176)
